halo_metacycmodel_50 (Halo-GEM): L-ornithine biosynthesis II
Organism: an organism that the file does not name
4 reactions and 4 genes.

reaction | equation | compartment | EC | gene rule | PMID
glutamate-5-semialdehyde dehydrogenase;gamma-glutamyl phosphate reductase | gamma-L-glutamyl 5-phosphate + NADPH + H+ => L-glutamate-5-semialdehyde + NADP+ + phosphate | system | 1.2.1.41 | g3557 | -
ornithine aminotransferase;ornithine delta-transaminase;ornithine delta-aminotransferase;ornithine-delta-aminotransferase | 2-oxoglutarate + L-ornithine <=> L-glutamate + L-glutamate-5-semialdehyde | system | 2.6.1.13 | g0851 | -
glutamate 5-kinase;gamma-glutamyl kinase | ATP + L-glutamate => ADP + gamma-L-glutamyl 5-phosphate | system | 2.7.2.11 | g2233 | -
glutamate dehydrogenase | L-glutamate + NAD(P)+ + H2O <=> 2-oxoglutarate + ammonium + NADH-P-OR-NOP + H+ | system | 1.4.1.3 | g2828 | -